AGORA2 Escherichia coli KTE128, a genome-scale metabolic model of Escherichia coli KTE128: subsystems with one or two reactions

Zeatin biosynthesis
- ATP + Dimethylallyl diphosphate + H+ ⇌ Isopentenyladenosine-5-triphosphate + Diphosphate in the cytosol. 2-Isopentenyl-diphosphate:ATP delta2-isopentenyltransferase, encoded by WP_000764731.1 or WIQ_RS07100.
- ADP + Dimethylallyl diphosphate + H+ ⇌ Isopnetenyladenosine-5-diphosphate + Diphosphate in the cytosol. 2-Isopentenyl-diphosphate:ADP delta2-isopentenyltransferase, encoded by WIQ_RS07100 or WP_000764731.1.

Toluene degradation
- (Hydroxymethylphenyl)succinyl-CoA + NAD+ ⇌ Benzoylsuccinyl-CoA + H+ + NADH in the cytosol. (3S)-3-Hydroxyacyl-CoA:NAD+ oxidoreductase, encoded by WIQ_RS11250 or WIQ_RS03680.
- 4-Methylmuconolactone ⇌ 3-Methylmuconolactone in the cytosol. 4-Carboxymethyl-4-methylbut-2-en-1,4-olide methylmutase, encoded by WP_001295318.1.

Carbon fixation pathways in prokaryotes
- 3-hydroxypropanoyl-CoA(4-) ⇌ H2O + acryloyl-CoA(4-) in the cytosol. 3-Hydroxypropionyl-CoA hydro-lyase, encoded by (WIQ_RS03680 or WIQ_RS11250) or (WP_001069467.1 or WIQ_RS13780).

Glycine, serine and threonine metabolism
- 2-Aminobut-2-enoate + H2O ⇌ 2-Oxobutanoate + Ammonium in the cytosol. 2-Aminobut-2-enoate aminohydrolase (spontaneous), encoded by WIQ_RS13455.

Atrazine degradation
- Biuret + H2O ⇌ Allophanate + Ammonium in the cytosol. biuret amidohydrolase, encoded by WIQ_RS06615 or WP_000114984.1.
- Biuret + H2O + H+ ⇌ CO2 + Ammonium + Urea in the cytosol. Biuret amidohydrolase, encoded by WP_000114984.1 or WIQ_RS06615.

Transport, extracellular
- Benzamide [extracellular space] ⇌ Benzamide [periplasm]. Benzamide diffusion extracellular to periplasm, no gene assigned.

C5-branched dibasic acid metabolism
- (3S)-Citryl-CoA ⇌ Acetyl-CoA + H+ + Oxaloacetate in the cytosol. (3S)-citryl-CoA oxaloacetate-lyase (acetyl-CoA-forming), encoded by WIQ_RS17505 or WP_000478684.1.

Oxidative phosphorylation
- 2 Ferrocytochrome C + Hydrogen peroxide + 2 H+ → 2 Ferricytochrome c + 2 H2O in the cytosol. Cytochrome c peroxidase (EC 1.11.1.5), encoded by WP_000784847.1.
- H2O + Diphosphate → H+ + 2 phosphate in the cytosol. Inorganic Diphosphatase (EC 3.6.1.1), encoded by WP_000055072.1 or WIQ_RS01620.

Biosynthesis of siderophore group nonribosomal peptides
- H2O + Isochorismate → 2,3-Dihydro-2,3-dihydroxybenzoate + Pyruvate in the cytosol. isochorismatase (EC 3.3.2.1), encoded by WIQ_RS19950 or WP_001007148.1.
- 2,3-Dihydro-2,3-dihydroxybenzoate + NAD+ ⇌ 2,3-Dihydroxybenzoate + H+ + NADH in the cytosol. 2,3-dihydro-2,3-dihydroxybenzoate dehydrogenase (EC 1.3.1.28), encoded by WIQ_RS19945.

Polyketide sugar unit biosynthesis
- CDP-4-dehydro-3-6-dideoxy-D-glucose + H2O + NAD+ ⇌ CDP-4-dehydro-6-deoxy-D-glucose + H+ + NADH in the cytosol. CDP-4-dehydro-3,6-dideoxy-D-glucose:NAD+ 3-oxydoreductase, encoded by WP_000667052.1 or WP_000643334.1.
- CDP-4-dehydro-3-6-dideoxy-D-glucose + H2O + NADP+ ⇌ CDP-4-dehydro-6-deoxy-D-glucose + H+ + NADPH in the cytosol. CDP-4-dehydro-3,6-dideoxy-D-glucose:NADP+ 3-oxydoreductase, encoded by WP_000667052.1 or WP_000643334.1.

Nicotine degradation
- 2,3-Dimethylmalate ⇌ Propionate + Pyruvate in the cytosol. 2,3-Dimethylmalate pyruvate-lyase, encoded by WP_000639989.1.

Primary amine metabolism
- FAD + H2O + trimethylamine → FADH2 + H+ + Trimethylamine N-oxide in the cytosol. NADH:trimethylamine-N-oxide oxidoreductase, irreversible, encoded by WIQ_RS13670 or WIQ_RS17995.
- 2 H+ + NADH + Trimethylamine N-oxide → H2O + NAD+ + trimethylamine in the cytosol. NADH:trimethylamine-N-oxide oxidorductase, irreversible, encoded by WIQ_RS13670 or WIQ_RS17995.

Diterpenoid biosynthesis
- 2-Oxoglutarate + Gibberellin A9 + O2 ⇌ CO2 + Gibberellin A4 + Succinate in the cytosol. (Gibberellin-9),2-oxoglutarate:oxygen oxidoreductase (3beta-hydroxylating), encoded by WP_001537849.1.
- 2-Oxoglutarate + Gibberellin 20 + O2 → CO2 + Gibberellin 1 + Succinate in the cytosol. (Gibberellin-20),2-oxoglutarate:oxygen oxidoreductase (3beta-hydroxylating), encoded by WP_001537849.1.

Heparan sulfate degradation
- H2O + Lactulose → D-Fructose + D-Galactose in the cytosol. B-galactosidase (Lactulose), encoded by 1169383.3.488_12.peg.

tRNA Charging
- L-Glutamyl-tRNA(Glu) + H+ + NADPH → L-Glutamate 1-semialdehyde + NADP+ + tRNA (Glu) in the cytosol. glutamyl-tRNA reductase (EC 1.2.1.70), encoded by WIQ_RS16655 or WP_001299679.1.
- ATP + L-glutamate + tRNA (Glu) → AMP + L-Glutamyl-tRNA(Glu) + Diphosphate in the cytosol. Glutamyl-tRNA synthetase (EC 6.1.1.17), encoded by WIQ_RS11025.

Glycosphingolipid metabolism
- gibberellin A1(1-) + H2O → GA2 + D-Galactose in the cytosol. Beta-Galactosidase (EC 3.2.1.23), encoded by WP_000177868.1 or WIQ_RS21285.

Arachidonic acid metabolism
- 5(S)-HPETE(1-) + 2 Reduced glutathione → 5(S)-HETE + Oxidized glutathione + H2O in the cytosol. Glutathione Peroxidase (EC 1.11.1.9), encoded by WP_001154187.1 or WIQ_RS14465.

Bile acid synthesis
- 3a,7a-Dihydroxy-5b-24-oxocholestanoyl-CoA + CoA → chenodeoxycholoyl coenzyme a + Propanoyl-CoA in the cytosol. Propanoyl Coenzyme A C-Acyltransferase cytosolic, encoded by WIQ_RS21295 or WP_001445686.1.
- NAD+ + 5beta-cholestane-3alpha,7alpha,26-triol ⇌ H+ + NADH + 3alpha,7alpha-dihydroxy-5beta-cholestan-26-al in the cytosol. Alcohol Dehydrogenase Bile Acid Biosynthesis, encoded by WIQ_RS16515 or WIQ_RS01415 or WIQ_RS21545 or WIQ_RS04940 or WP_001362455.1 or WIQ_RS15525 or WP_000645191.1 or WP_001058802.1.

Histone phosphorylation
- Protein serine ⇌ [Protein]-D-serine in the cytosol. [Protein]-L-serine epimerase, encoded by WIQ_RS02880 or WP_000201825.1.
- ATP + Protein histidine → ADP + H+ + Protein N-pros-phosphohistidine in the cytosol. ATP:protein-L-histidine N(pi)-phosphotransferase, encoded by WIQ_RS07400 or WIQ_RS11470 or WP_000095707.1.

Limonene and pinene degradation
- cis-2-Methyl-5-isopropylhexa-2,5-dienal + H2O + NAD+ ⇌ cis-2-Methyl-5-isopropylhexa-2,5-dienoic acid + 2 H+ + NADH in the cytosol. cis-2-Methyl-5-isopropylhexa-2,5-dienal dehydrogenase, encoded by WP_000799946.1 or WIQ_RS05955 or WP_001289182.1.
- H2O + NAD+ + trans-2-Methyl-5-isopropylhexa-2,5-dienal ⇌ 2 H+ + NADH + trans-2-Methyl-5-isopropylhexa-2,5-dienoic acid in the cytosol. trans-2-Methyl-5-isopropylhexa-2,5-dienal dehydrogenase, encoded by WP_000799946.1 or WP_001289182.1 or WIQ_RS05955.

Naphthalene degradation
- 2-Methylnaphthalene + Fumarate → Naphthyl-2-methyl-succinic acid in the cytosol. Spore photoproduct lyase (EC 4.1.99.-), encoded by WP_001076993.1.
- Naphthyl-2-methyl-succinic acid + Succinyl-CoA ⇌ Naphthyl-2-methyl-succinyl-CoA + Succinate in the cytosol. Acetyl-CoA:acetoacetyl-CoA transferase, alpha subunit (EC 2.8.3.8) (EC 2.8.3.-), encoded by (WIQ_RS11825 or WIQ_RS14550) and (WIQ_RS11830 or WIQ_RS14550).

D-Arginine and D-ornithine metabolism
- Ornithine ⇌ D-ornithinium(1+) in the cytosol. Ornithine racemase, encoded by WIQ_RS11250 or WIQ_RS03680.

Cyanoamino acid metabolism
- (Z)-Phenylacetaldehyde oxime ⇌ Benzyl cyanide + H2O in the cytosol. (Z)-phenylacetaldehyde-oxime hydro-lyase, encoded by WIQ_RS16795 or WIQ_RS02455 or WP_001147321.1 or WP_000197840.1.

CoA catabolism
- H2O + pantetheine → cysteaminium + (R)-Pantothenate in the cytosol. (R)-Pantetheine Amidohydrolase (EC 3.5.1.92), encoded by WIQ_RS14305 or WP_000368473.1.
- N-[(R)-pantothenoyl]-L-cysteinate + ATP ⇌ N-((R)-4-Phosphopantothenoyl)-L-cysteine + ADP + H+ in the cytosol. ATP:Pantothenate 4-Phosphotransferase (EC 2.7.1.33), encoded by WIQ_RS02855.

Lipoate metabolism
- ATP + Lipoate ⇌ lipoyl-AMP(1-) + Diphosphate in the cytosol. RE1944 (EC 2.3.1.65), encoded by WIQ_RS23500 or WIQ_RS23505.

Isoquinoline alkaloid biosynthesis
- 1,2-Dehydroreticulinium + NADPH ⇌ NADP+ + (R)-Reticuline in the cytosol. (R)-reticuline:NADP+ oxidoreductase, encoded by WIQ_RS05440.
- S-Adenosyl-L-methionine + Phospholipid olefinic fatty acid ⇌ S-Adenosyl-L-homocysteine + H+ + Phospholipid methylene fatty acid in the cytosol. S-Adenosyl-L-methionine:unsaturated-phospholipid methyltransferase, encoded by WIQ_RS03735.

Carbon fixation in photosynthetic organisms
- H2O + Sedoheptulose 1,7-bisphosphate → phosphate + Sedoheptulose 7-phosphate in the cytosol. Sedoheptulose 1,7-bisphosphate 1-phosphohydrolase, encoded by WIQ_RS12905.

Selenoamino acid metabolism
- H2O + Se-Adenosylselenohomocysteine → Adenosine + Selenohomocysteine in the cytosol. Se-Adenosylselenohomocysteine Hydrolase (EC 3.3.1.1), encoded by WP_001007148.1.
- ATP + H2O + Selenide → AMP + phosphate + Selenophosphate in the cytosol. Selenophosphate Synthase (EC 2.7.9.3), encoded by WIQ_RS14210 or (WP_000371928.1 or WP_001309541.1).